# Cardiolipin Biosynthesis CL(10:0/15:0/a-15:0/i-17:0) (SMP0177973)

Organism: Homo sapiens
Category: Metabolite Pathway / Metabolic

## Description
Cardiolipin (CL) is an important component of the inner mitochondrial membrane where it constitutes about 20% of the total lipid composition. It is essential for the optimal function of numerous enzymes that are involved in mitochondrial energy metabolism (Wikipedia). Cardiolipin biosynthesis occurs mainly in the mitochondria, but there also exists an alternative synthesis route for CDP-diacylglycerol that takes place in the endoplasmic reticulum. This second route may supplement this pathway. All membrane-localized enzymes are coloured dark green in the image. First, dihydroxyacetone phosphate (or glycerone phosphate) from glycolysis is used by the cytosolic enzyme glycerol-3-phosphate dehydrogenase [NAD(+)] to synthesize sn-glycerol 3-phosphate. Second, the mitochondrial outer membrane enzyme glycerol-3-phosphate acyltransferase esterifies an acyl-group to the sn-1 position of sn-glycerol 3-phosphate to form 1-acyl-sn-glycerol 3-phosphate (lysophosphatidic acid or LPA). Third, the enzyme 1-acyl-sn-glycerol-3-phosphate acyltransferase converts LPA into phosphatidic acid (PA or 1,2-diacyl-sn-glycerol 3-phosphate) by esterifying an acyl-group to the sn-2 position of the glycerol backbone. PA is then transferred to the inner mitochondrial membrane to continue cardiolipin synthesis. Fourth, magnesium-dependent phosphatidate cytidylyltransferase catalyzes the conversion of PA into CDP-diacylglycerol. Fifth, CDP-diacylglycerol--glycerol-3-phosphate 3-phosphatidyltransferase synthesizes phosphatidylglycerophosphate (PGP). Sixth, phosphatidylglycerophosphatase and protein-tyrosine phosphatase dephosphorylates PGP to form phosphatidylglycerol (PG). Last, cardiolipin synthase catalyzes the synthesis of cardiolipin by transferring a phosphatidyl group from a second CDP-diacylglycerol to PG. It requires a divalent metal cation cofactor.

## Reactions among these elements
1. Dihydroxyacetone phosphate + NADH => Glycerol 3-phosphate + NAD; catalyst: Glycerol-3-phosphate dehydrogenase [NAD(+)], cytoplasmic (GPD1)
2. Decanoyl-CoA + Glycerol 3-phosphate => Coenzyme A + LysoPA(10:0/0:0); catalyst: Glycerol-3-phosphate acyltransferase (GPAM), glycerol-3-phosphate acyltransferase
3. LysoPA(10:0/0:0) + Pentadecanoyl-CoA => Coenzyme A + PA(10:0/15:0); catalyst: 1-Acyl-sn-glycerol-3-phosphate acyltransferase epsilon

## Proteins
Glycerol-3-phosphate dehydrogenase [NAD(+)], cytoplasmic (GPD1, P21695); 1-Acyl-sn-glycerol-3-phosphate acyltransferase epsilon (AGPAT5, Q9NUQ2); Phosphatidate cytidylyltransferase 2 (CDS2, O95674); CDP-diacylglycerol--glycerol-3-phosphate 3-phosphatidyltransferase, mitochondrial (PGS1, Q32NB8); Phosphatidylglycerophosphatase and protein-tyrosine phosphatase 1 (PTPMT1, Q8WUK0); Cardiolipin synthase (CRLS1, Q9UJA2); Glycerol-3-phosphate acyltransferase

## Genes in the diagram
GPAM

## Metabolites
CDP-DG(10:0/15:0); CDP-DG(a-15:0/i-17:0); Coenzyme A; Cytidine monophosphate; Cytidine triphosphate; Decanoyl-CoA; Dihydroxyacetone phosphate; Glycerol 3-phosphate; Hydrogen Ion; LysoPA(10:0/0:0); NAD; NADH; PA(10:0/15:0); Pentadecanoyl-CoA; PG(16:0/16:0); PGP(10:0/15:0); Phosphate; Pyrophosphate; Water

## References
PMID 16678169, PMID 21173190, PMID 22409430, PMID 16460752, PMID 24549054, PMID 7772607, PMID 14702039, PMID 17974005